Valine, leucine, and isoleucine metabolism in Helicobacter pylori Hp P 62
Subsystem of AGORA2 Helicobacter pylori Hp P 62, a genome-scale metabolic model of Helicobacter pylori Hp P 62, version 2.01. It holds 15 reactions and 8 genes.
Reactions are grouped by the subsystem they have in other AGORA2 strains.

- (S)-2-Aceto-2-hydroxybutanoate <=> (R)-3-Hydroxy-3-methyl-2-oxopentanoate in the cytoplasm. (S)-2-Aceto-2-hydroxybutanoate isomerase (EC 1.1.1.86, 5.4.99.3), encoded by AYS71_RS01670 or WP_001207789.1 or AYS71_RS01670 or WP_001207789.1. MetaNetX MNXR76597.
- (R)-2,3-Dihydroxy-3-methylpentanoate + Nicotinamide adenine dinucleotide phosphate <=> (R)-3-Hydroxy-3-methyl-2-oxopentanoate + proton + Nicotinamide adenine dinucleotide phosphate - reduced in the cytoplasm. (R)-2,3-Dihydroxy-3-methylpentanoate:NADP+ oxidoreductase (EC 1.1.1.86), encoded by WP_001207789.1 or AYS71_RS01670 or AYS71_RS01670 or WP_001207789.1. MetaNetX MNXR83171.
- proton + 2 Pyruvate => (S)-2-Acetolactate + Carbon dioxide in the cytoplasm. acetolactate synthase (EC 2.2.1.6), encoded by WP_001232629.1. MetaNetX MNXR68259.
- (S)-2-Acetolactate <=> 2-Oxo-3-hydroxyisovalerate in the cytoplasm. (S)-2-Acetolactate isomerase (EC 5.4.99.3, 1.1.1.86), encoded by 992089.3.335.peg. MetaNetX MNXR74397.
- (R)-2,3-Dihydroxy-3-methylbutanoate + Nicotinamide adenine dinucleotide phosphate <=> 2-Oxo-3-hydroxyisovalerate + proton + Nicotinamide adenine dinucleotide phosphate - reduced in the cytoplasm. ketol-acid reductoisomerase (2,3-dihydroxy-3-methylbutanoate) (EC 1.1.1.86), encoded by 992089.3.335.peg. MetaNetX MNXR74267.
- (R)-2,3-Dihydroxy-3-methylbutanoate + Nicotinamide adenine dinucleotide phosphate <=> (S)-2-Acetolactate + proton + Nicotinamide adenine dinucleotide phosphate - reduced in the cytoplasm. ketol-acid reductoisomerase (2,3-dihydroxy-3-methylbutanoate) (EC 1.1.1.86), encoded by 992089.3.335.peg. MetaNetX MNXR69294.
- proton + Pyruvate + Thiamine diphosphate => Carbon dioxide + Hydroxy ethyl Thiamin diphosphate in the cytoplasm. pyruvatethiamin diphosphate acetaldehydetransferase (EC 2.2.1.6), encoded by WP_001232629.1. MetaNetX MNXR73600.
- 2-Oxoglutarate + L-isoleucine <=> 3-methyl-2-oxopentanoate + L-glutamate in the cytoplasm. Isoleucine Transaminase (EC 2.6.1.42), encoded by 992089.3.1475_18.peg. Rhea 24804; KEGG R02199; MetaNetX MNXR96228.
- 3-methyl-2-oxopentanoate + Coenzyme A + Nicotinamide adenine dinucleotide => 2-methylbutanoyl-CoA(4-) + Carbon dioxide + Nicotinamide adenine dinucleotide - reduced in the cytoplasm. 2-oxoisovalerate dehydrogenase (acylating; 3-methyl-2-oxopentanoate) (EC 1.2.1.25), no gene assigned. MetaNetX MNXR79602.
- 2-Oxoglutarate + L-leucine <=> 4-methyl-2-oxopentanoate + L-glutamate in the cytoplasm. Leucine Transaminase (EC 2.6.1.42, 2.6.1.6, 2.6.1.67), encoded by 992089.3.1475_18.peg. Rhea 18324; KEGG R01090; MetaNetX MNXR96229.
- 4-methyl-2-oxopentanoate + Coenzyme A + Nicotinamide adenine dinucleotide <=> Carbon dioxide + Isovaleryl-CoA + Nicotinamide adenine dinucleotide - reduced in the cytoplasm. 2-oxoisovalerate dehydrogenase (acylating; 4-methyl-2-oxopentaoate) (EC 1.2.1.25), no gene assigned. MetaNetX MNXR3955.
- 2-Oxoglutarate + L-valine <=> 3-methyl-2-oxobutanoate + L-glutamate in the cytoplasm. Valine Transaminase (EC 2.6.1.42, 2.6.1.6), encoded by 992089.3.1475_18.peg. KEGG R01214; MetaNetX MNXR96230.
- (S)-2-Aceto-2-hydroxybutanoate + proton + Nicotinamide adenine dinucleotide phosphate - reduced <=> (R)-2,3-Dihydroxy-3-methylpentanoate + Nicotinamide adenine dinucleotide phosphate in the cytoplasm. ketol-acid reductoisomerase (2-Acetolactate) (EC 1.1.1.86), encoded by 992089.3.335.peg.
- 2-methylacetoacetyl-CoA(4-) + Coenzyme A => Acetyl-CoA + Propanoyl-CoA in the cytoplasm. 2-Methylacetyl-CoA thiolase (EC 2.3.1.16), encoded by AYS71_RS03815. MetaNetX MNXR342.
- Acetoacetate + Succinyl-CoA <=> Acetoacetyl-CoA + Succinate in the cytoplasm. 3-oxoacid CoA-transferase (Succinyl-CoA: acetoacetate) (EC 2.8.3.5), encoded by AYS71_RS03805 or AYS71_RS03810. MetaNetX MNXR3946.